AGORA 1.03 Proteus mirabilis ATCC 29906: Reactions with no subsystem
Organism: Proteus mirabilis ATCC 29906
19 reactions and 54 genes.

- ADP [cytosol] + 4 H+ [extracellular space] + phosphate [cytosol] -> ATP [cytosol] + H2O [cytosol] + 3 H+ [cytosol]. ATP synthase (four protons for one ATP), encoded by 525369.4.peg.2531 and 525369.4.peg.3132 and 525369.4.peg.3133 and 525369.4.peg.3134 and 525369.4.peg.3135 and 525369.4.peg.3136 and 525369.4.peg.3137 and 525369.4.peg.3138 and 525369.4.peg.3139.
- 2 H+ [cytosol] + 0.5 O2 [cytosol] + Ubiquinol-8 [cytosol] -> H2O [cytosol] + 2 H+ [extracellular space] + Ubiquinone-8 [cytosol]. cytochrome oxidase bd (ubiquinol-8: 2 protons), encoded by (525369.4.peg.1345 and 525369.4.peg.1346) or (525369.4.peg.2297 and 525369.4.peg.2298) or (525369.4.peg.303 and 525369.4.peg.304).
- Formate [cytosol] + 3 H+ [cytosol] + Ubiquinone-8 [cytosol] -> CO2 [cytosol] + 2 H+ [extracellular space] + Ubiquinol-8 [cytosol]. formate dehydrogenase (quinone-8: 2 protons) (EC 1.2.2.1), encoded by (g.2021.peg.2036) and (g.2021.peg.1666 or g.2021.peg.2910) and (g.2021.peg.2824) and (g.2021.peg.2168).
- Reduced ferredoxin + NADP+ <-> Oxidized ferredoxin + H+ + NADPH in the cytosol. ferredoxin oxidoreductase, encoded by g.2021.peg.2086.
- Hydrogen [cytosol] + 2 H+ [cytosol] + Ubiquinone-8 [cytosol] -> 2 H+ [extracellular space] + Ubiquinol-8 [cytosol]. hydrogenase (ubiquinone-8: 2 protons), encoded by ((g.2021.peg.1594) and (g.2021.peg.1471)) or ((g.2021.peg.400 or g.2021.peg.1999 or g.2021.peg.2964)).
- H+ + NADH + Ubiquinone-8 -> NAD+ + Ubiquinol-8 in the cytosol. NADH dehydrogenase (ubiquinone-8 ), encoded by g.2021.peg.2567.
- 4.5 H+ [cytosol] + NADH [cytosol] + Ubiquinone-8 [cytosol] -> 3.5 H+ [extracellular space] + NAD+ [cytosol] + Ubiquinol-8 [cytosol]. NADH dehydrogenase (ubiquinone-8 & 3.5 protons) (EC 1.6.5.3), encoded by (g.2021.peg.3070) and (g.2021.peg.3096) and (g.2021.peg.3134) and (g.2021.peg.3029) and (g.2021.peg.3465) and (g.2021.peg.3253) and (g.2021.peg.3334) and (g.2021.peg.3561) and (g.2021.peg.3390) and (g.2021.peg.3303) and (g.2021.peg.3317) and (g.2021.peg.3086) and (g.2021.peg.3378) and (g.2021.peg.3303).
- 5 H+ + 3 NADH + Nitrite -> 2 H2O + 3 NAD+ + Ammonium in the cytosol. nitrite Reductase (NADH) (EC 1.7.1.15, 1.7.1.4), encoded by 525369.4.peg.348 and 525369.4.peg.349.
- 5 H+ + 3 NADPH + Nitrite -> 2 H2O + 3 NADP+ + Ammonium in the cytosol. Nitrite reductase (NADP) (EC 1.7.1.4), encoded by 525369.4.peg.348 and 525369.4.peg.349.
- 2 H+ [cytosol] + Menaquinol 8 [cytosol] + 0.5 O2 [cytosol] -> H2O [cytosol] + 2 H+ [extracellular space] + Menaquinone 8 [cytosol]. cytochrome oxidase bd (menaquinol-8: 2 protons), encoded by (525369.4.peg.1345 and 525369.4.peg.1346) or (525369.4.peg.2297 and 525369.4.peg.2298) or (525369.4.peg.303 and 525369.4.peg.304).
- Hydrogen [cytosol] + 2 H+ [cytosol] + Menaquinone 8 [cytosol] -> 2 H+ [extracellular space] + Menaquinol 8 [cytosol]. Hydrogenase (menaquinone8: 2 protons), encoded by (g.2021.peg.1471) and (g.2021.peg.1594).
- Dimethyl sulfoxide + Menaquinol 8 -> Dimethyl sulfide + H2O + Menaquinone 8 in the cytosol. Dimethyl sulfoxide reductase (Menaquinol 8), encoded by (g.2021.peg.3313 or g.2021.peg.758 or g.2021.peg.3006 or g.2021.peg.2530) and (g.2021.peg.3403 or g.2021.peg.2136 or g.2021.peg.3172 or g.2021.peg.274) and (g.2021.peg.461 or g.2021.peg.3099 or g.2021.peg.2903 or g.2021.peg.3367).
- H+ + Menaquinone 8 + NADH -> Menaquinol 8 + NAD+ in the cytosol. NADH dehydrogenase (menaquinone-8 & 0 protons), encoded by g.2021.peg.2567.
- H+ + Menaquinol 8 + Trimethylamine N-oxide -> H2O + Menaquinone 8 + trimethylamine in the cytosol. Trimethylamine N-oxide reductase (menaquinol 8), encoded by (g.2021.peg.2136 or g.2021.peg.3172 or g.2021.peg.274 or g.2021.peg.3403) and (g.2021.peg.3099 or g.2021.peg.461 or g.2021.peg.3367 or g.2021.peg.2903) and (g.2021.peg.3006 or g.2021.peg.2530 or g.2021.peg.3313 or g.2021.peg.758).
- 0.0030965 10-Formyltetrahydrofolate + 0.0030965 2-Demethylmenaquinone 8 + 0.0030965 5-Methyltetrahydrofolate + 0.0030965 acyl carrier protein + 0.025011 Peptidoglycan polymer (n subunits) + 0.0030965 Adenosylcobalamin + 0.42793 L-alanine + 0.0030965 S-Adenosyl-L-methionine + 0.2467 L-argininium(1+) + 0.20083 L-asparagine + 0.20083 L-aspartate(1-) + 40.1102 ATP + 0.0030965 calcium(2+) + 0.0030965 Chloride + 0.010648 cardiolipin (tetraoctadecanoyl, n-C18:0) + 0.010648 cardiolipin (14-methyl-hexadecanoyl, anteiso-C17) + 0.010648 cardiolipin (15-methyl-hexadecanoyl, iso-C17) + 0.0030965 CoA + 0.0030965 Co2+ + 0.025011 core oligosaccharide lipid A + 0.084104 CTP + 0.0030965 Cu2+ + 0.076146 L-cysteine + 0.019834 dATP + 0.012212 dCTP + 0.012212 dGTP + DNA replication + 0.019834 dTTP + 0.0030965 FAD + 0.0030965 Fe2+ + 0.0030965 Fe3+ + 0.21909 L-glutamine + 0.21909 L-glutamate(1-) + 0.50987 Glycine + 0.0030965 Reduced glutathione + 0.13541 GTP + 35.5403 H2O + 0.079264 L-histidine + 0.2418 L-isoleucine + 0.0030965 potassium + 0.37539 L-leucine + 0.28544 L-lysinium(1+) + 0.1278 L-methionine + 0.0030965 magnesium + 0.0030965 Mn2+ + 0.0030965 Menaquinone 8 + 0.0030965 NAD+ + 0.0030965 NADP+ + 0.010648 phosphatidylethanolamine (dioctadecanoyl, n-C18:0) + 0.010648 Phosphatidylethanolamine (14-methyl-hexadecanoyl, anteiso-C17) + 0.010648 Phosphatidylethanolamine (15-methyl-hexadecanoyl, iso-C17) + 0.010648 Phosphatidylglycerol (dioctadecanoyl, n-C18:0) + 0.010648 Phosphatidylglycerol (14-methyl-hexadecanoyl, anteiso-C17) + 0.010648 Phosphatidylglycerol (15-methyl-hexadecanoyl, iso-C17) + 0.15452 L-phenylalanine + 0.0030965 Protoheme + 0.18435 L-proline + Protein biosynthesis + 0.0030965 Putrescine + 0.0030965 Pyridoxal 5-phosphate + 0.0030965 Ubiquinone-8 + 0.0030965 Riboflavin + RNA transcription + 0.17946 L-serine + 0.0030965 Siroheme + 0.0030965 sulfate + 0.0030965 Spermidine + 0.0030965 5,6,7,8-Tetrahydrofolate + 0.0030965 Thiamine diphosphate + 0.21107 L-threonine + 0.047202 L-tryptophan + 0.12068 L-tyrosine + 0.025011 Undecaprenyl diphosphate + 0.090832 UTP + 0.35223 L-valine + 0.0030965 Zinc -> 0.025011 Peptidoglycan polymer (n-1 subunits) + 40 ADP + 0.0030965 apoprotein + Produced biomass + 0.0030965 Cobinamide + 0.0030965 5,6-Dimethylbenzimidazole + 40 H+ + 39.9969 phosphate + 0.48461 Diphosphate in the cytosol. biomass253, no gene assigned.
- 2-Demethylmenaquinol 8 + Dimethyl sulfoxide -> 2-Demethylmenaquinone 8 + Dimethyl sulfide + H2O in the cytosol. Dimethyl sulfoxide reductase (Demethylmenaquinol 8), encoded by (g.2021.peg.2903 or g.2021.peg.3367 or g.2021.peg.461 or g.2021.peg.3099) and (g.2021.peg.3403 or g.2021.peg.274 or g.2021.peg.3172 or g.2021.peg.2136) and (g.2021.peg.758 or g.2021.peg.3313 or g.2021.peg.2530 or g.2021.peg.3006).
- 2-Demethylmenaquinone 8 + Hydrogen -> 2-Demethylmenaquinol 8 in the cytosol. Hydrogenase (Demethylmenaquinone-8: 2 protons) (EC 1.18.99.1), encoded by (g.2021.peg.1471) and (g.2021.peg.1594).
- 2-Demethylmenaquinol 8 + H+ + Trimethylamine N-oxide -> 2-Demethylmenaquinone 8 + H2O + trimethylamine in the cytosol. Trimethylamine N-oxide reductase (demethylmenaquinol 8), encoded by (g.2021.peg.3099 or g.2021.peg.461 or g.2021.peg.3367 or g.2021.peg.2903) and (g.2021.peg.274 or g.2021.peg.3172 or g.2021.peg.2136 or g.2021.peg.3403) and (g.2021.peg.758 or g.2021.peg.3313 or g.2021.peg.2530 or g.2021.peg.3006).
- 2-Demethylmenaquinone 8 + H+ + NADH -> 2-Demethylmenaquinol 8 + NAD+ in the cytosol. NADH dehydrogenase (demethylmenaquinone-8 & 0 protons), encoded by g.2021.peg.2567.

Genes: 525369.4.peg.2531, 525369.4.peg.3132, 525369.4.peg.3133, 525369.4.peg.3134, 525369.4.peg.3135, 525369.4.peg.3136, 525369.4.peg.3137, 525369.4.peg.3138, 525369.4.peg.3139, 525369.4.peg.1345, 525369.4.peg.1346, 525369.4.peg.2297, 525369.4.peg.2298, 525369.4.peg.303, 525369.4.peg.304, g.2021.peg.3313, g.2021.peg.758, g.2021.peg.3006, g.2021.peg.2530, g.2021.peg.3403, g.2021.peg.2136, g.2021.peg.3172, g.2021.peg.274, g.2021.peg.461, g.2021.peg.3099, g.2021.peg.2903, g.2021.peg.3367, g.2021.peg.2036, g.2021.peg.1666, g.2021.peg.2910, g.2021.peg.2824, g.2021.peg.2168, g.2021.peg.2086, g.2021.peg.1594, g.2021.peg.1471, g.2021.peg.400, g.2021.peg.1999, g.2021.peg.2964, g.2021.peg.2567, g.2021.peg.3070, g.2021.peg.3096, g.2021.peg.3134, g.2021.peg.3029, g.2021.peg.3465, g.2021.peg.3253, g.2021.peg.3334, g.2021.peg.3561, g.2021.peg.3390, g.2021.peg.3303, g.2021.peg.3317, g.2021.peg.3086, g.2021.peg.3378, 525369.4.peg.348, 525369.4.peg.349